Path2Models BMID000000142138: Tetracycline biosynthesis
Organism: Francisella tularensis subsp. holarctica F92
1 reaction and 4 genes.
The model assigns no subsystems; reactions are grouped by the KEGG pathway of their KEGG reaction, so a group may be only a fragment of its pathway. Arrows are two-way because the pipeline did not curate directions.

1. Acetyl-CoA:carbon-dioxide ligase (ADP-forming) (MNXR358_i), EC 6.4.1.2
   H(+) + malonyl-CoA(5-) + ADP + phosphate <=> acetyl-CoA(4-) + ATP + bicarbonate  (intracellular)
   Genes: F92_01595 or F92_07255 or F92_08810 or F92_08815
   KEGG R00742

Genes: F92_01595, F92_07255, F92_08810, F92_08815